AGORA2 Escherichia coli DEC6A: Glycolysis/gluconeogenesis
Organism: Escherichia coli DEC6A
37 reactions and 63 genes.

reaction | equation | compartment | EC | gene rule | PMID
6PHBG: 6-phospho-beta-glucosidase | H2O + Salicin 6-phosphate → 2-(Hydroxymethyl)phenol + D-Glucose 6-phosphate | cytosol | 3.2.1.86 | ECDEC6A_RS04940 or WP_000078757.1 or WP_001336277.1 or ECDEC6A_RS09355 or WP_000110363.1 | -
G6PI: alpha-D-Glucose 6-phosphate ketol-isomerase | D-Glucose 6-phosphate ⇌ beta-D-glucose 6-phosphate | cytosol | 5.3.1.9 | WP_000789986.1 or ECDEC6A_RS03440 | -
G6PI3: beta-D-Glucose 6-phosphate ketol-isomerase | beta-D-glucose 6-phosphate ⇌ D-Fructose 6-phosphate | cytosol | 5.3.1.9 | ECDEC6A_RS03440 or WP_000789986.1 | -
PFK: Phosphofructokinase | ATP + D-Fructose 6-phosphate → ADP + D-Fructose 1,6-bisphosphate + H+ | cytosol | 2.7.1.11 | 868160.3.2008_23.peg or 868160.3.4581_22.peg | -
FBA: Fructose-Bisphosphate Aldolase | D-Fructose 1,6-bisphosphate ⇌ Dihydroxyacetone phosphate + Glyceraldehyde 3-phosphate | cytosol | 4.1.2.13 | 868160.3.2603_4.peg or 868160.3.3446_5.peg | -
TPI: Triose-Phosphate Isomerase | Dihydroxyacetone phosphate ⇌ Glyceraldehyde 3-phosphate | cytosol | 5.3.1.1 | 868160.3.4585_45.peg | -
GAPD: Glyceraldehyde-3-Phosphate Dehydrogenase | Glyceraldehyde 3-phosphate + NAD+ + phosphate ⇌ 3-Phospho-D-glyceroyl phosphate + H+ + NADH | cytosol | 1.2.1.12, 1.2.1.59 | 868160.3.2069_11.peg or 868160.3.2070_11.peg | -
ACYP: Acylphosphatase | 3-Phospho-D-glyceroyl phosphate + H2O → 3-Phospho-D-glycerate + H+ + phosphate | cytosol | 3.6.1.7 | ECDEC6A_RS19360 | -
PGK: Phosphoglycerate Kinase | 3-Phospho-D-glycerate + ATP ⇌ 3-Phospho-D-glyceroyl phosphate + ADP | cytosol | 2.7.2.3 | 868160.3.3447_30.peg | -
PGM: Phosphoglycerate Mutase | D-Glycerate 2-phosphate ⇌ 3-Phospho-D-glycerate | cytosol | 5.4.2.1, 5.4.2.11, 5.4.2.12 | 868160.3.4279_34.peg or 868160.3.5072_33.peg or 868160.3.875_33.peg | -
FBP: Fructose-Bisphosphatase | D-Fructose 1,6-bisphosphate + H2O → D-Fructose 6-phosphate + phosphate | cytosol | 3.1.3.11 | 868160.3.3451_10.peg or 868160.3.4591_10.peg or 868160.3.4925_8.peg | -
PGI: Glucose-6-Phosphate Isomerase | D-Glucose 6-phosphate ⇌ D-Fructose 6-phosphate | cytosol | 5.3.1.9 | 868160.3.4687_27.peg | -
PGMT2: phosphoglucomutase | beta D-Glucose 1-phosphate ⇌ beta-D-glucose 6-phosphate | cytosol | 5.4.2.2 | (WP_000775794.1 or ECDEC6A_RS17420) or (ECDEC6A_RS17420 or WP_000775794.1) | -
PGMT: Phosphoglucomutase | D-Glucose 1-phosphate ⇌ D-Glucose 6-phosphate | cytosol | 5.4.2.2, 5.4.2.5, 5.4.2.8 | (ECDEC6A_RS20720 or WP_001297249.1) or (WP_000775794.1 or ECDEC6A_RS17420) | -
6PHBG2: Salicin 6 phosphate glucohydrolase | H2O + Salicin 6-phosphate → 2-(Hydroxymethyl)phenol + beta-D-glucose 6-phosphate | cytosol | 3.2.1.86 | ECDEC6A_RS10245 or (WP_000110363.1 or WP_001336277.1 or ECDEC6A_RS09355 or ECDEC6A_RS04940 or WP_000078757.1) or (ECDEC6A_RS04940 or WP_000078757.1 or WP_000110363.1 or ECDEC6A_RS09355 or WP_001336277.1) | -
AB6PGH: Arbutin 6-phosphate glucohydrolase | Arbutin 6-phosphate + H2O → D-Glucose 6-phosphate + Hydroquinone | cytosol | 3.2.1.86 | ECDEC6A_RS04940 or WP_000078757.1 or ECDEC6A_RS09355 or WP_001336277.1 or WP_000110363.1 | -
AB6PGH2: Arbutin 6-phosphate glucohydrolase | Arbutin 6-phosphate + H2O → beta-D-glucose 6-phosphate + Hydroquinone | cytosol | 3.2.1.86 | ECDEC6A_RS10245 or (WP_000110363.1 or WP_001336277.1 or ECDEC6A_RS09355 or WP_000078757.1 or ECDEC6A_RS04940) or (WP_001336277.1 or ECDEC6A_RS09355 or WP_000110363.1 or ECDEC6A_RS04940 or WP_000078757.1) | -
AHPPM: alpha-D-Hexose 1-phosphate 1,6-phosphomutase | alpha-D-Hexose 1-phosphate ⇌ alpha-D-Hexose 6-phosphate | cytosol | - | WP_000775794.1 or ECDEC6A_RS17420 | -
ALCD2x: alcohol dehydrogenase (ethanol) | Ethanol + NAD+ ⇌ Acetaldehyde + H+ + NADH | cytosol | 1.1.1.1, 1.1.1.71 | (WP_000741518.1 or ECDEC6A_RS05565 or ECDEC6A_RS02235 or ECDEC6A_RS22280 or WP_001058802.1 or ECDEC6A_RS17830 or ECDEC6A_RS16870) or (ECDEC6A_RS22280 or ECDEC6A_RS02235 or WP_000741518.1 or ECDEC6A_RS05565 or ECDEC6A_RS16870 or WP_001058802.1 or ECDEC6A_RS17830) | -
ALDD2x: Aldehyde Dehydrogenase (Acetaldehyde, NAD) | Acetaldehyde + H2O + NAD+ → Acetate + 2 H+ + NADH | cytosol | 1.2.1.3, 1.2.1.5 | WP_071782470.1 or WP_000183980.1 | -
ACS: Acetyl Coenzyme A Synthetase | Acetate + ATP + CoA → Acetyl-CoA + AMP + Diphosphate | cytosol | 6.2.1.1 | WP_000078239.1 or ECDEC6A_RS03225 | -
PDHbr: pyruvate dehydrogenase (dihydrolipoamide) reversible | S-Acetyldihydrolipoamide + CoA ⇌ Acetyl-CoA + dihydrolipoamide | cytosol | 2.3.1.12 | ECDEC6A_RS23920 | -
PDHc: pyruvate dehydrogenase (dihydrolipoamide dehydrogenase) | dihydrolipoamide + NAD+ → H+ + lipoamide + NADH | cytosol | 1.8.1.4 | ECDEC6A_RS23915 or ECDEC6A_RS23915 or ECDEC6A_RS22385 | -
ALDD8x: aldehyde dehydrogenase D glyceraldehyde NAD | D-Glyceraldehyde + H2O + NAD+ → D-glycerate + 2 H+ + NADH | cytosol | - | WP_000183980.1 or WP_071782470.1 | -
BGLA1: 6-phospho-beta-glucosidase | 6-Phospho-beta-D-glucosyl-(1,4)-D-glucose + H2O → D-Glucose 6-phosphate + D-glucose | cytosol | 3.2.1.86 | (WP_000110363.1 or ECDEC6A_RS09355 or WP_001336277.1 or WP_000078757.1 or ECDEC6A_RS04940) or (ECDEC6A_RS09355 or WP_001336277.1 or WP_000110363.1 or WP_000078757.1 or ECDEC6A_RS04940) | -
GALM1r: aldose 1-epimerase (glucose), reversible | beta D-glucose ⇌ D-glucose | cytosol | 5.1.3.3 | (WP_001295268.1 or ECDEC6A_RS20405) or ECDEC6A_RS20390 | -
HEX1: Hexokinase (D-Glucose:ATP) | ATP + D-glucose → ADP + D-Glucose 6-phosphate + H+ | cytosol | 2.7.1.1, 2.7.1.2 | ECDEC6A_RS11725 or WP_000170346.1 | -
ENO: Enolase | D-Glycerate 2-phosphate ⇌ H2O + Phosphoenolpyruvate | cytosol | 4.2.1.11 | 868160.3.3282_3.peg | -
PYK: Pyruvate Kinase | ADP + H+ + Phosphoenolpyruvate → ATP + Pyruvate | cytosol | 2.7.1.40 | 868160.3.1905_36.peg or 868160.3.2208_36.peg | -
LDH_L: L-Lactate Dehydrogenase | L-lactate + NAD+ ⇌ H+ + NADH + Pyruvate | cytosol | 1.1.1.27 | ECDEC6A_RS05485 or ECDEC6A_RS05485 | -
PPS: phosphoenolpyruvate synthase | ATP + H2O + Pyruvate → AMP + 2 H+ + Phosphoenolpyruvate + phosphate | cytosol | 2.7.9.2 | ECDEC6A_RS15850 or WP_000069375.1 | -
FRUK: fructose-1-phosphate kinase | ATP + D-Fructose 1-phosphate → ADP + D-Fructose 1,6-bisphosphate + H+ | cytosol | 2.7.1.56 | (unknown gene and (WP_000091263.1 or ECDEC6A_RS12740)) or (ECDEC6A_RS20400 or WP_000053415.1) | -
G1PPi: Glucose-1-phosphatase, irreversible | D-Glucose 1-phosphate + H2O → D-glucose + phosphate | cytosol | - | ECDEC6A_RS19200 | -
GLGC: glucose-1-phosphate adenylyltransferase | ATP + D-Glucose 1-phosphate + H+ → ADP alpha-D-glucoside(2-) + Diphosphate | cytosol | 2.7.7.27 | unknown gene and (ECDEC6A_RS06330 or WP_000253975.1) | -
HEXb: ATPD-glucose 6-phosphotransferase | ATP + beta D-glucose → ADP + beta-D-glucose 6-phosphate + H+ | cytosol | 2.7.1.1 | ECDEC6A_RS11725 or WP_000170346.1 | -
PEHL: 3-Phospho-D-erythronate hydro-lyase | 3-Phospho-D-erythronate ⇌ H2O + Phosphoenol-4-deoxy-3-tetrulosonate | cytosol | - | WP_001255628.1 or ECDEC6A_RS12275 | -
PFK_2: Phosphofructokinase | ATP + D-Tagatose 6-phosphate → ADP + H+ + D-Tagatose 1,6-biphosphate | cytosol | 2.7.1.11 | ((WP_000091263.1 or ECDEC6A_RS12740) and unknown gene) or ECDEC6A_RS03985 or (WP_000053415.1 or ECDEC6A_RS20400) | -